Sbicolor_v3.1.1_model (samseaver/Biochem_Informed_Mechanistic_Gradient_Opt): Carbon fixation in photosynthetic organisms
Organism: an organism or community that the file does not name
6 reactions and 9 genes.
The model file names no subsystems; reactions are grouped by the subsystem or pathway that their identifiers have in BiGG, VMH, KEGG or MetaCyc, so a group may be only a fragment of its pathway.

1. D-Ribulose 1,5-bisphosphate carboxy-lyase (dimerizing), EC 4.1.1.39
   H2O + CO2 + D-Ribulose 1,5-bisphosphate => 2 H+ + 2 3-Phosphoglycerate  (stroma)
   Genes: (Sobic.003G172800 or Sobic.005G194400) and Sobic.005G042000

2. ATP:D-ribulose-5-phosphate 1-phosphotransferase, EC 2.7.1.19
   ATP + D-Ribulose5-phosphate => ADP + H+ + D-Ribulose 1,5-bisphosphate  (stroma)
   Genes: Sobic.004G272100 or Sobic.006G200800

3. ATP:D-ribulose-5-phosphate 1-phosphotransferase, EC 2.7.1.19
   ADP + H+ + D-Ribulose 1,5-bisphosphate => ATP + D-Ribulose5-phosphate  (stroma)
   Genes: Sobic.004G272100 or Sobic.006G200800

4. Sedoheptulose 1,7-bisphosphate D-glyceraldehyde-3-phosphate-lyase, EC 4.1.2.-, 4.1.2.13
   Sedoheptulose 1,7-bisphosphate => Glycerone-phosphate + D-Erythrose4-phosphate  (stroma)
   Genes: Sobic.008G053200 or Sobic.005G056400 or Sobic.003G096000

5. Sedoheptulose 1,7-bisphosphate D-glyceraldehyde-3-phosphate-lyase, EC 4.1.2.-, 4.1.2.13
   Glycerone-phosphate + D-Erythrose4-phosphate => Sedoheptulose 1,7-bisphosphate  (stroma)
   Genes: Sobic.008G053200 or Sobic.005G056400 or Sobic.003G096000

6. Sedoheptulose 1,7-bisphosphate 1-phosphohydrolase, EC 3.1.3.11, 3.1.3.37
   H2O + Sedoheptulose 1,7-bisphosphate => Phosphate + Sedoheptulose7-phosphate  (stroma)
   Genes: Sobic.003G359100